SRR9219934.asm1 (Gibbons-Lab/2021_microbiome_course_data): Tyrosine, Tryptophan, and Phenylalanine Metabolism
Organism: an organism or community that the file does not name
25 reactions and 36 genes.
The model file names no subsystems; reactions are grouped by the subsystem or pathway that their identifiers have in BiGG, VMH, KEGG or MetaCyc, so a group may be only a fragment of its pathway.

- H2O + Indole 3 acetaldehyde + NADP+ -> 2 H+ + Indole 3 acetate + NADPH in the cytosol. Aldehyde dehydrogenase  indole 3 acetaldehyde  NADP (EC 1.2.1.5), encoded by k141_169_135 or k141_185_44.
- D-Erythrose 4-phosphate + H2O + Phosphoenolpyruvate -> 2-Dehydro-3-deoxy-D-arabino-heptonate 7-phosphate + Phosphate in the cytosol. 3-deoxy-D-arabino-heptulosonate 7-phosphate synthetase (EC 2.5.1.54), encoded by k141_169_94 or k141_31_52 or k141_40_356.
- 2-Dehydro-3-deoxy-D-arabino-heptonate 7-phosphate -> 3-Dehydroquinate + Phosphate in the cytosol. 3-dehydroquinate synthase (EC 4.2.3.4), encoded by k141_176_110 or k141_39_168.
- 3-Dehydroquinate -> 3-Dehydroshikimate + H2O in the cytosol. 3-dehydroquinate dehydratase, irreversible (EC 4.2.1.10), encoded by k141_169_82 or k141_176_110 or k141_40_363.
- 3-Dehydroshikimate + H+ + NADPH <-> NADP+ + Shikimate in the cytosol. Shikimate dehydrogenase (EC 1.1.1.25, 1.1.1.282), encoded by k141_169_81 or k141_176_110 or k141_196_3.
- ATP + Shikimate -> ADP + H+ + Shikimate 5-phosphate in the cytosol. Shikimate kinase (EC 2.7.1.71), encoded by k141_176_110 or k141_206_106 or k141_39_167 or k141_39_168.
- Phosphoenolpyruvate + Shikimate 5-phosphate <-> 5-O-(1-Carboxyvinyl)-3-phosphoshikimate + Phosphate in the cytosol. 3-phosphoshikimate 1-carboxyvinyltransferase (EC 2.5.1.19), encoded by k141_176_110.
- 5-O-(1-Carboxyvinyl)-3-phosphoshikimate -> Chorismate + Phosphate in the cytosol. Chorismate synthase (EC 4.2.3.5), encoded by k141_170_146.
- Chorismate + L-Glutamine -> Anthranilate + L-Glutamate + H+ + Pyruvate in the cytosol. Anthranilate synthase (EC 4.1.3.27), encoded by k141_23_10 or k141_23_11 or k141_39_191 or (k141_169_200 and k141_39_191) or (k141_23_10 and k141_23_11) or (k141_23_11 and k141_39_191) or (k141_23_11 and k141_61_22).
- Anthranilate + 5-Phospho-alpha-D-ribose 1-diphosphate -> Diphosphate + N-(5-Phospho-D-ribosyl)anthranilate in the cytosol. Anthranilate phosphoribosyltransferase (EC 2.4.2.18), encoded by k141_23_10 or k141_23_11.
- N-(5-Phospho-D-ribosyl)anthranilate -> 1-(2-Carboxyphenylamino)-1-deoxy-D-ribulose 5-phosphate in the cytosol. Phosphoribosylanthranilate isomerase (irreversible) (EC 5.3.1.24), encoded by k141_23_9 or k141_61_23.
- 1-(2-Carboxyphenylamino)-1-deoxy-D-ribulose 5-phosphate + H+ -> C'-(3-Indolyl)-glycerol 3-phosphate + CO2 + H2O in the cytosol. Indole-3-glycerol-phosphate synthase (EC 4.1.1.48), encoded by k141_23_9 or k141_39_191.
- C'-(3-Indolyl)-glycerol 3-phosphate + L-Serine -> Glyceraldehyde 3-phosphate + H2O + L-Tryptophan in the cytosol. Tryptophan synthase (indoleglycerol phosphate) (EC 4.2.1.20), encoded by k141_23_7 or k141_23_8 or (k141_23_7 and k141_23_8).
- H2O + L-Tryptophan <-> Indole + Ammonium + Pyruvate in the cytosol. Tryptophanase (L-tryptophan) (EC 4.1.99.1), encoded by k141_73_43.
- Indole + L-Serine -> H2O + L-Tryptophan in the cytosol. Tryptophan synthase (indole) (EC 4.2.1.122, 4.2.1.20), encoded by k141_23_8 or (k141_23_7 and k141_23_8).
- C'-(3-Indolyl)-glycerol 3-phosphate -> Glyceraldehyde 3-phosphate + Indole in the cytosol. Tryptophan synthase (indoleglycerol phosphate) (EC 4.1.2.8, 4.2.1.20), encoded by k141_23_7 or k141_23_8 or (k141_23_7 and k141_23_8).
- 2-Oxoglutarate + L-Phenylalanine <-> L-Glutamate + Phenylpyruvate in the cytosol. Phenylalanine transaminase (EC 2.6.1.1, 2.6.1.5, 2.6.1.57, 2.6.1.9), encoded by k141_169_11 or k141_170_110 or k141_170_185 or k141_176_130 or k141_23_127 or k141_31_188 or k141_60_6 or k141_61_20 or k141_75_48.
- 2-Oxoglutarate + L-Tyrosine <-> 3-(4-Hydroxyphenyl)pyruvate + L-Glutamate in the cytosol. Tyrosine transaminase (EC 2.6.1.1, 2.6.1.5, 2.6.1.57, 2.6.1.9), encoded by k141_169_11 or k141_170_110 or k141_170_185 or k141_176_130 or k141_23_127 or k141_31_188 or k141_60_6 or k141_61_20 or k141_75_48.
- 3-(4-Hydroxyphenyl)pyruvate + L-Glutamate -> 2-Oxoglutarate + L-Tyrosine in the cytosol. Tyrosine transaminase  irreversible (EC 2.6.1.1, 2.6.1.5, 2.6.1.57, 2.6.1.9), encoded by k141_31_188 or k141_75_48.
- Chorismate -> Prephenate in the cytosol. Chorismate mutase (EC 5.4.99.5), encoded by k141_40_357 or k141_40_358.
- NAD+ + Prephenate -> 3-(4-Hydroxyphenyl)pyruvate + CO2 + NADH in the cytosol. Prephenate dehydrogenase (EC 1.3.1.12), encoded by k141_40_357.
- H+ + Prephenate -> CO2 + H2O + Phenylpyruvate in the cytosol. Prephenate dehydratase (EC 4.2.1.51, 4.2.1.91), encoded by k141_40_358.
- NAD+ + Quinate -> 3-Dehydroquinate + H+ + NADH in the cytosol. Quinate dehydrogenase (EC 1.1.1.24, 1.1.1.282), encoded by k141_169_81.
- NADP+ + Quinate -> 3-Dehydroquinate + H+ + NADPH in the cytosol. Quinate dehydrogenase (NADP), encoded by k141_169_81.
- H2O + Phosphotyrosine -> Phosphate + L-Tyrosine in the periplasm. Phospho-L-tyrosine phosphatase (periplasmic), encoded by k141_75_50.